One subsystem of AGORA 1.03 Listeria monocytogenes SLCC 2540, a genome-scale metabolic model of Listeria monocytogenes SLCC 2540: 4 reactions and 6 genes.

1. Dimethylallyltranstransferase, EC 2.5.1.1
   Dimethylallyl diphosphate + Isopentenyl diphosphate => Geranyl diphosphate + Diphosphate  (cytosol)
   Genes: 879089.6.peg.1414

2. Geranyltranstransferase, EC 2.5.1.10
   Geranyl diphosphate + Isopentenyl diphosphate => Farnesyl diphosphate + Diphosphate  (cytosol)
   Genes: 879089.6.peg.1414

3. Farnesyltranstransferase, EC 2.5.1.29
   Farnesyl diphosphate + Isopentenyl diphosphate => 2-trans,6-trans,10-trans-geranylgeranyl diphosphate(3-) + Diphosphate  (cytosol)
   Genes: (879089.6.peg.2683 or 879089.6.peg.2013) or (879089.6.peg.2011 or 879089.6.peg.2684)

4. Farnesyltranstransferase (Trans, Trans, Cis-Geranylgeranyl Diphosphate-Generating), EC 2.5.1.-
   Farnesyl diphosphate + Isopentenyl diphosphate => Diphosphate + trans,trans,cis-Geranylgeranyl diphosphate  (cytosol)
   Genes: 879089.6.peg.1365

Subsystem: Cholesterol metabolism